# Cardiolipin Biosynthesis CL(i-14:0/a-17:0/i-17:0/i-24:0)[rac] (SMP0368830)

Organism: Homo sapiens
Category: Metabolite Pathway / Metabolic

## Description
Cardiolipin (CL) is an important component of the inner mitochondrial membrane where it constitutes about 20% of the total lipid composition. It is essential for the optimal function of numerous enzymes that are involved in mitochondrial energy metabolism (Wikipedia). Cardiolipin biosynthesis occurs mainly in the mitochondria, but there also exists an alternative synthesis route for CDP-diacylglycerol that takes place in the endoplasmic reticulum. This second route may supplement this pathway. All membrane-localized enzymes are coloured dark green in the image. First, dihydroxyacetone phosphate (or glycerone phosphate) from glycolysis is used by the cytosolic enzyme glycerol-3-phosphate dehydrogenase [NAD(+)] to synthesize sn-glycerol 3-phosphate. Second, the mitochondrial outer membrane enzyme glycerol-3-phosphate acyltransferase esterifies an acyl-group to the sn-1 position of sn-glycerol 3-phosphate to form 1-acyl-sn-glycerol 3-phosphate (lysophosphatidic acid or LPA). Third, the enzyme 1-acyl-sn-glycerol-3-phosphate acyltransferase converts LPA into phosphatidic acid (PA or 1,2-diacyl-sn-glycerol 3-phosphate) by esterifying an acyl-group to the sn-2 position of the glycerol backbone. PA is then transferred to the inner mitochondrial membrane to continue cardiolipin synthesis. Fourth, magnesium-dependent phosphatidate cytidylyltransferase catalyzes the conversion of PA into CDP-diacylglycerol. Fifth, CDP-diacylglycerol--glycerol-3-phosphate 3-phosphatidyltransferase synthesizes phosphatidylglycerophosphate (PGP). Sixth, phosphatidylglycerophosphatase and protein-tyrosine phosphatase dephosphorylates PGP to form phosphatidylglycerol (PG). Last, cardiolipin synthase catalyzes the synthesis of cardiolipin by transferring a phosphatidyl group from a second CDP-diacylglycerol to PG. It requires a divalent metal cation cofactor.

## Proteins
Glycerol-3-phosphate dehydrogenase [NAD(+)], cytoplasmic (GPD1, P21695); 1-Acyl-sn-glycerol-3-phosphate acyltransferase epsilon (AGPAT5, Q9NUQ2); Phosphatidate cytidylyltransferase 2 (CDS2, O95674); CDP-diacylglycerol--glycerol-3-phosphate 3-phosphatidyltransferase, mitochondrial (PGS1, Q32NB8); Phosphatidylglycerophosphatase and protein-tyrosine phosphatase 1 (PTPMT1, Q8WUK0); Cardiolipin synthase (CRLS1, Q9UJA2); Glycerol-3-phosphate acyltransferase

## Genes in the diagram
GPAM

## Metabolites
Anteisoheptadecanoyl-CoA; CDP-DG(i-14:0/a-17:0); CDP-DG(i-17:0/i-24:0); Coenzyme A; Cytidine monophosphate; Cytidine triphosphate; Dihydroxyacetone phosphate; Glycerol 3-phosphate; Hydrogen Ion; Isotetradecanoyl-CoA; LysoPA(i-14:0/0:0); NAD; NADH; PA(i-14:0/a-17:0); PG(16:0/16:0); PGP(i-14:0/a-17:0); Phosphate; Pyrophosphate; Water

## Reactions among these elements
1. Dihydroxyacetone phosphate + NADH => Glycerol 3-phosphate + NAD; enzyme: Glycerol-3-phosphate dehydrogenase [NAD(+)], cytoplasmic (GPD1)
2. Isotetradecanoyl-CoA + Glycerol 3-phosphate => Coenzyme A + LysoPA(i-14:0/0:0); enzyme: Glycerol-3-phosphate acyltransferase (GPAM)
3. LysoPA(i-14:0/0:0) + Anteisoheptadecanoyl-CoA => PA(i-14:0/a-17:0) + Coenzyme A; enzyme: 1-Acyl-sn-glycerol-3-phosphate acyltransferase epsilon (AGPAT5)
4. Cytidine triphosphate + PA(i-14:0/a-17:0) => Pyrophosphate + CDP-DG(i-14:0/a-17:0); enzyme: Phosphatidate cytidylyltransferase 2 (CDS2)
5. CDP-DG(i-14:0/a-17:0) + Glycerol 3-phosphate => PGP(i-14:0/a-17:0) + Cytidine monophosphate; enzyme: CDP-diacylglycerol--glycerol-3-phosphate 3-phosphatidyltransferase, mitochondrial (PGS1)

## References
PMID 16678169, PMID 21173190, PMID 22409430, PMID 18238778, PMID 24549054, PMID 7772607, PMID 14702039, PMID 17974005